TcruziCLBrener (maureencarey/paradigm): Lipids
Organism: an organism or community that the file does not name
9 reactions and 1 gene.
The model file names no subsystems; reactions are grouped by the subsystem or pathway that their identifiers have in BiGG, VMH, KEGG or MetaCyc, so a group may be only a fragment of its pathway.

reaction | equation | compartment | EC | gene rule | PMID
Fatty acid  CoA ligase  Iso C140 | ATP + Coenzyme A + Fatty acid (Iso-C14:0) -> AMP + Iso C140 CoA + Diphosphate | cytosol | - | TcCLB.506261.10:mRNA-p1 | -
Fatty acid  CoA ligase  anteiso C150 | ATP + Coenzyme A + Fatty acid (Anteiso-C15:0) -> AMP + Anteiso C150 CoA + Diphosphate | cytosol | - | TcCLB.506261.10:mRNA-p1 | -
Fatty acid  CoA ligase  Iso C160 | ATP + Coenzyme A + Fatty acid (iso-C16:0) -> AMP + Iso C160 CoA + Diphosphate | cytosol | - | TcCLB.506261.10:mRNA-p1 | -
Fatty acid  CoA ligase  Iso C170 | ATP + Coenzyme A + Fatty acid (Iso-C17:0) -> AMP + Iso C170 CoA + Diphosphate | cytosol | - | TcCLB.506261.10:mRNA-p1 | -
Fatty acid  CoA ligase  anteiso C170 | ATP + Coenzyme A + Fatty acid (Anteiso-C17:0) -> AMP + Anteiso C170 CoA + Diphosphate | cytosol | - | TcCLB.506261.10:mRNA-p1 | -
Fatty acid  CoA ligase  anteiso C171 | ATP + Coenzyme A + Fatty acid (Anteiso-C17:1) -> AMP + Anteiso C171 CoA + Diphosphate | cytosol | - | TcCLB.506261.10:mRNA-p1 | -
Fatty acid  CoA ligase  Iso C161 | ATP + Coenzyme A + Fatty acid (Iso-C16:1) -> AMP + Iso C161 CoA + Diphosphate | cytosol | - | TcCLB.506261.10:mRNA-p1 | -
Fatty acid  CoA ligase  Iso C150 | ATP + Coenzyme A + Fatty acid (Iso-C15:0) -> AMP + Iso C150 CoA + Diphosphate | cytosol | - | TcCLB.506261.10:mRNA-p1 | -
Fatty acid  CoA ligase  Iso C171 | ATP + Coenzyme A + Fatty acid (Iso-C17:1) -> AMP + Iso C171 CoA + Diphosphate | cytosol | - | TcCLB.506261.10:mRNA-p1 | -